Cardiolipin Biosynthesis CL(18:2(9Z,12Z)/16:1(9Z)/18:2(9Z,12Z)/18:1(11Z)) (SMP0094762, PW095783)

Organism: Rattus norvegicus
Category: Metabolite Pathway / Metabolic

Reactions:
1. NADH + Dihydroxyacetone phosphate + Hydrogen Ion => NAD + Glycerol 3-phosphate; enzyme: Glycerol-3-phosphate dehydrogenase [NAD(+)], cytoplasmic (Gpd1l)
2. Linoleoyl-CoA + Glycerol 3-phosphate => Coenzyme A + LPA(18:2(9Z,12Z)/0:0); enzyme: Glycerol-3-phosphate acyltransferase 2, mitochondrial (Gpat2)
3. LPA(18:2(9Z,12Z)/0:0) + Palmitoleyl-CoA => Coenzyme A + PA(18:2(9Z,12Z)/16:1(9Z)); enzyme: 1-acylglycerol-3-phosphate O-acyltransferase 1
4. Transport: PA(18:2(9Z,12Z)/16:1(9Z)) [Mitochondrial Outer Membrane] => PA(18:2(9Z,12Z)/16:1(9Z)) [Mitochondrial Inner Membrane]
5. Cytidine triphosphate + PA(18:2(9Z,12Z)/16:1(9Z)) => CDP-DG(18:2(9Z,12Z)/16:1(9Z)) + Pyrophosphate; enzyme: Phosphatidate cytidylyltransferase (Cds2); EC 2.7.7.41
6. CDP-DG(18:2(9Z,12Z)/16:1(9Z)) + Glycerol 3-phosphate => Cytidine monophosphate + PGP(18:2(9Z,12Z)/16:1(9Z)); enzyme: CDP-diacylglycerol--glycerol-3-phosphate 3-phosphatidyltransferase (Pgs1); EC 2.7.8.5
7. Water + PGP(18:2(9Z,12Z)/16:1(9Z)) => PG(18:2(9Z,12Z)/16:1(9Z)) + Phosphate; enzyme: Phosphatidylglycerophosphatase and protein-tyrosine phosphatase 1 (Ptpmt1)
8. CDP-DG(18:2(9Z,12Z)/18:1(11Z)) + PG(18:2(9Z,12Z)/16:1(9Z)) => Cytidine monophosphate + CL(18:2(9Z,12Z)/16:1(9Z)/18:2(9Z,12Z)/18:1(11Z)); enzyme: Cardiolipin synthase (CMP-forming) (Crls1)

Linked pathways:
Glycolysis via Dihydroxyacetone phosphate

Proteins:
Phosphatidate cytidylyltransferase (Cds2, G3V8W2); Phosphatidylglycerophosphatase and protein-tyrosine phosphatase 1 (Ptpmt1, G3V7B6); CDP-diacylglycerol--glycerol-3-phosphate 3-phosphatidyltransferase (Pgs1, D4A5W8); Cardiolipin synthase (CMP-forming) (Crls1, Q5U2V5); Glycerol-3-phosphate dehydrogenase [NAD(+)] (Gpd1l, D3ZAP9); Glycerol-3-phosphate acyltransferase 2, mitochondrial (Gpat2, D3ZI76); 1-acylglycerol-3-phosphate O-acyltransferase 1

Metabolites:
CDP-DG(18:2(9Z,12Z)/16:1(9Z)); CDP-DG(18:2(9Z,12Z)/18:1(11Z)); CL(18:2(9Z,12Z)/16:1(9Z)/18:2(9Z,12Z)/18:1(11Z)); Coenzyme A; Cytidine monophosphate; Cytidine triphosphate; Dihydroxyacetone phosphate; Glycerol 3-phosphate; Hydrogen Ion; LPA(18:2(9Z,12Z)/0:0); Linoleoyl-CoA; NAD; NADH; PA(18:2(9Z,12Z)/16:1(9Z)); PG(18:2(9Z,12Z)/16:1(9Z)); PGP(18:2(9Z,12Z)/16:1(9Z)); Palmitoleyl-CoA; Phosphate; Pyrophosphate; Water

Summary:
Cardiolipin (CL) is an important component of the inner mitochondrial membrane where it constitutes about 20% of the total lipid composition. It is essential for the optimal function of numerous enzymes that are involved in mitochondrial energy metabolism (Wikipedia). Cardiolipin biosynthesis occurs mainly in the mitochondria, but there also exists an alternative synthesis route for CDP-diacylglycerol that takes place in the endoplasmic reticulum. This second route may supplement this pathway. All membrane-localized enzymes are coloured dark green in the image. First, dihydroxyacetone phosphate (or glycerone phosphate) from glycolysis is used by the cytosolic enzyme glycerol-3-phosphate dehydrogenase [NAD(+)] to synthesize sn-glycerol 3-phosphate. Second, the mitochondrial outer membrane enzyme glycerol-3-phosphate acyltransferase esterifies an acyl-group to the sn-1 position of sn-glycerol 3-phosphate to form 1-acyl-sn-glycerol 3-phosphate (lysophosphatidic acid or LPA). Third, the enzyme 1-acyl-sn-glycerol-3-phosphate acyltransferase converts LPA into phosphatidic acid (PA or 1,2-diacyl-sn-glycerol 3-phosphate) by esterifying an acyl-group to the sn-2 position of the glycerol backbone. PA is then transferred to the inner mitochondrial membrane to continue cardiolipin synthesis. Fourth, magnesium-dependent phosphatidate cytidylyltransferase catalyzes the conversion of PA into CDP-diacylglycerol. Fifth, CDP-diacylglycerol--glycerol-3-phosphate 3-phosphatidyltransferase synthesizes phosphatidylglycerophosphate (PGP). Sixth, phosphatidylglycerophosphatase and protein-tyrosine phosphatase dephosphorylates PGP to form phosphatidylglycerol (PG). Last, cardiolipin synthase catalyzes the synthesis of cardiolipin by transferring a phosphatidyl group from a second CDP-diacylglycerol to PG. It requires a divalent metal cation cofactor.

References:
PMID 15057822, PMID 22673903, PMID 15489334, PMID 15632090